# Tyrosine metabolism - Bifidobacterium animalis subsp. lactis CNCM I-2494
KEGG pathway bnm00350
Organism: Bifidobacterium animalis subsp. lactis CNCM I-2494 (Prokaryotes > Bacteria > Actinomycetota > Bifidobacterium)
Projected from a reference pathway through KEGG orthologs, so not all of it need apply to this organism.
Only part of this genome's gene assignments is listed here.
Class: Metabolism > Amino acid metabolism

[Reactions]
- L-Tyrosine <=> 3-(4-Hydroxyphenyl)pyruvate. L-Tyrosine + 2-Oxoglutarate <=> 3-(4-Hydroxyphenyl)pyruvate + L-Glutamate (R00734, EC 2.6.1.1, 2.6.1.9). Catalysed by aspartate aminotransferase: BALAC2494_00822; histidinol-phosphate aminotransferase: BALAC2494_01489; aspartate aminotransferase: BALAC2494_00869.
- 3,4-Dihydroxyphenylethyleneglycol <=> 3,4-Dihydroxymandelaldehyde. 3,4-Dihydroxyphenylethyleneglycol + NAD+ <=> 3,4-Dihydroxymandelaldehyde + NADH + H+ (R04880, EC 1.1.1.1). Catalysed by acetaldehyde dehydrogenase / alcohol dehydrogenase: BALAC2494_00754.
